Nucleic acid degradation in Homo sapiens
Subsystem of RECON1_biomass (MarindeMasLab/22123-computational-precision-medicine-course), a genome-scale metabolic model of Homo sapiens. It holds 9 reactions and 1 gene.
The model file names no subsystems; reactions are grouped by the subsystem or pathway that their identifiers have in BiGG, VMH, KEGG or MetaCyc, so a group may be only a fragment of its pathway.

1. 3'-nucleotidase (AMP), lysosome, EC 3.1.3.6
   3 AMP + H2O -> Adenosine + Phosphate  (lysosome)
   Genes: ACP2

2. 5'-nucleotidase (dGMP), lysosomal, EC 3.1.3.5, 3.1.3.89
   DGMP + H2O -> Deoxyguanosine + Phosphate  (lysosome)
   Genes: ACP2

3. 5'-nucleotidase (GMP), lysosome, EC 3.1.3.5
   GMP + H2O -> Guanosine + Phosphate  (lysosome)
   Genes: ACP2

4. 5'-nucleotidase (UMP), lysosome, EC 3.1.3.5
   H2O + UMP -> Phosphate + Uridine  (lysosome)
   Genes: ACP2

5. 5'-nucleotidase (dCMP), lysosomal, EC 3.1.3.5, 3.1.3.89
   DCMP + H2O -> Deoxycytidine + Phosphate  (lysosome)
   Genes: ACP2

6. 5'-nucleotidase (CMP), lysosome, EC 3.1.3.5, 3.1.3.91
   CMP + H2O -> Cytidine + Phosphate  (lysosome)
   Genes: ACP2

7. 5'-nucleotidase (dTMP), lysosomal, EC 3.1.3.35, 3.1.3.89, 3.1.3.5
   DTMP + H2O -> Phosphate + Thymidine  (lysosome)
   Genes: ACP2

8. 5'-nucleotidase (dAMP), lysosome, EC 3.1.3.5, 3.1.3.89
   DAMP + H2O -> Deoxyadenosine + Phosphate  (lysosome)
   Genes: ACP2

9. 5'-nucleotidase (AMP), lysosome, EC 3.1.3.5
   AMP + H2O -> Adenosine + Phosphate  (lysosome)
   Genes: ACP2